Lysine degradation in Lactiplantibacillus plantarum
Subsystem of Lactobacillus plantarum strain P26 (Tjmoutinho/Lactobacillus), a genome-scale metabolic model of Lactiplantibacillus plantarum. It holds 3 reactions and 2 genes.
The model file names no subsystems; reactions are grouped by the subsystem or pathway that their identifiers have in BiGG, VMH, KEGG or MetaCyc, so a group may be only a fragment of its pathway.

1. L-3-Aminobutyryl-CoA ammonia-lyase (rxn02170_c), EC 4.3.1.14
   L-3-Aminobutyryl-CoA ⇌ NH3 + H+ + Crotonyl-CoA  (cytosol)
   Genes: 1590_._330_._peg_._2065

2. 6-Amino-2-oxohexanoate cyclation (rxn02916_c)
   2-Oxo-6-aminocaproate → H2O + H+ + delta1-Piperideine-2-carboxylate  (cytosol)

3. N2-(D-1-carboxylethyl)-L-lysine:NADP+ oxidoreductase (L-lysine-forming) (rxn00314_c), EC 1.5.1.16
   H2O + NADP + Lysopine ⇌ NADPH + Pyruvate + L-Lysine + H+  (cytosol)
   Genes: 1590_._330_._peg_._1390

Genes: 1590_._330_._peg_._2065, 1590_._330_._peg_._1390